One subsystem of 160 (SBRG/bigg_models), a genome-scale metabolic model of an organism or community that the file does not name: 9 reactions and 18 genes.

- Acetate + ATP <=> ADP + Acetyl phosphate in the cytosol. Acetate kinase (EC 2.7.2.1, 2.7.2.15), encoded by SBO_2980 or SBO_2331 or SBO_1157.
- Phosphate + Acetyl-CoA <=> Coenzyme A + Acetyl phosphate in the cytosol. Phosphotransacetylase (EC 2.3.1.8), encoded by SBO_2332 or SBO_2473.
- Nicotinamide adenine dinucleotide + Ethanol <=> Acetaldehyde + Nicotinamide adenine dinucleotide - reduced + H+ in the cytosol. Alcohol dehydrogenase (ethanol) (EC 1.1.1.1, 1.1.1.71), encoded by SBO_1828.
- Coenzyme A + Acetaldehyde + Nicotinamide adenine dinucleotide <=> H+ + Acetyl-CoA + Nicotinamide adenine dinucleotide - reduced in the cytosol. Acetaldehyde dehydrogenase (acetylating) (EC 1.2.1.10), encoded by SBO_1828.
- Coenzyme A + Pyruvate + 2 flavodoxin semi oxidized <=> 2 Flavodoxin reduced + CO2 + Acetyl-CoA + H+ in the cytosol. Pyruvate synthase, encoded by (SBO_0546 and SBO_1688) or (SBO_3097 and SBO_1688).
- Nicotinamide adenine dinucleotide + D-Lactate <=> Pyruvate + Nicotinamide adenine dinucleotide - reduced + H+ in the cytosol. D-lactate dehydrogenase (EC 1.1.1.28), encoded by SBO_1011 or SBO_1686.
- Coenzyme A + Pyruvate => Formate + Acetyl-CoA in the cytosol. Pyruvate formate lyase (EC 2.3.1.54), encoded by (SBO_2188 and SBO_2189) or (SBO_2188 and SBO_2979) or (SBO_3970 and SBO_3971) or ((SBO_2188 and SBO_2189) and SBO_2611).
- flavodoxin-oxidized + Coenzyme A + Pyruvate + H+ => flavodoxin-reduced + CO2 + Acetyl-CoA in the cytosol. Pyruvate flavodoxin oxidoreductase (EC 1.2.7.-, 1.2.7.1), encoded by (SBO_0546 and SBO_1688) or (SBO_3097 and SBO_1688).
- Oxaloacetate + H+ => CO2 + Pyruvate in the cytosol. Oxaloacetate decarboxylase (EC 1.1.1.38, 1.1.1.40, 4.1.1.3), encoded by SBO_1158.

Genes: SBO_1828, SBO_2980, SBO_2331, SBO_1157, SBO_1011, SBO_1686, SBO_1158, SBO_2188, SBO_2189, SBO_2979, SBO_3970, SBO_3971, SBO_2611, SBO_0546, SBO_1688, SBO_3097, SBO_2332, SBO_2473

Subsystem: Pyruvate Metabolism